AGORA2 Ureaplasma urealyticum serovar 4 str ATCC 27816: Pyrimidine synthesis
Organism: Ureaplasma urealyticum serovar 4 str ATCC 27816
5 reactions and 7 genes.

reaction | equation | compartment | EC | gene rule | PMID
CTPS2: CTP Synthase (Glutamine) | ATP + L-glutamine + H2O + UTP -> ADP + CTP + L-glutamate + 2 H+ + phosphate | cytosol | 6.3.4.2 | - | -
URIK1: Uridine Kinase (ATP:Uridine) | ATP + Uridine -> ADP + H+ + UMP | cytosol | 2.7.1.213, 2.7.1.48 | UUR4_RS02560 or WP_004026048.1 | -
URIK2: uridine kinase (GTP:Uridine) | GTP + Uridine -> GDP + H+ + UMP | cytosol | 2.7.1.48 | WP_004026048.1 or UUR4_RS02560 | -
URIK3: uridine kinase (ITP:Uridine) | ITP(3-) + Uridine -> H+ + IDP(3-) + UMP | cytosol | 2.7.1.48 | UUR4_RS02560 or WP_004026048.1 | -
YUMPS: yUMP synthetase | alpha-D-Ribose 5-phosphate + uracil <-> H2O + Pseudouridine 5-phosphate | cytosol | 4.2.1.70 | (UUR4_RS01505 and (UUR4_RS02670 or WP_004026154.1)) or unknown genes and UUR4_RS02455 and UUR4_RS00520 and unknown gene) | -